Propanoate metabolism - Acinetobacter baumannii BJAB0868
KEGG pathway abaj00640
Organism: Acinetobacter baumannii BJAB0868 (Prokaryotes > Bacteria > other Gammaproteobacteria > Acinetobacter)
Projected from a reference pathway through KEGG orthologs, so not all of it need apply to this organism.
Only part of this genome's gene assignments is listed here.
Class: Metabolism > Carbohydrate metabolism

Reactions
- Propanoyl-CoA <=> Propenoyl-CoA. Electron-transferring flavoprotein + Propanoyl-CoA <=> Reduced electron-transferring flavoprotein + Propenoyl-CoA (R04432, EC 1.3.8.1). Catalysed by butyryl-CoA dehydrogenase: BJAB0868_00148.
- Propenoyl-CoA <=> 3-Hydroxypropionyl-CoA. 3-Hydroxypropionyl-CoA <=> Propenoyl-CoA + H2O (R03045, EC 4.2.1.17). Catalysed by enoyl-CoA hydratase: BJAB0868_00149, BJAB0868_01455, BJAB0868_01507; 3-hydroxyacyl-CoA dehydrogenase / enoyl-CoA hydratase / 3-hydroxybutyryl-CoA epimerase: BJAB0868_03148; 3-hydroxyacyl-CoA dehydrogenase / enoyl-CoA hydratase / 3-hydroxybutyryl-CoA epimerase / enoyl-CoA isomerase: BJAB0868_00369.
- 3-Oxopropanoate => Acetyl-CoA. 3-Oxopropanoate + CoA + NAD+ <=> Acetyl-CoA + CO2 + NADH + H+ (R00705, EC 1.2.1.18, 1.2.1.27). Catalysed by malonate-semialdehyde dehydrogenase (acetylating) / methylmalonate-semialdehyde dehydrogenase: BJAB0868_00145, BJAB0868_02477, BJAB0868_02655.
- 3-Oxopropanoate => Acetyl-CoA. 3-Oxopropanoate + CoA + NADP+ <=> Acetyl-CoA + CO2 + NADPH + H+ (R00706, EC 1.2.1.18). Catalysed by malonate-semialdehyde dehydrogenase (acetylating) / methylmalonate-semialdehyde dehydrogenase: BJAB0868_00145, BJAB0868_02477, BJAB0868_02655.
- Propanoyl-CoA => (S)-Methylmalonyl-CoA. ATP + Propanoyl-CoA + HCO3- <=> ADP + Orthophosphate + (S)-Methylmalonyl-CoA (R01859, EC 6.4.1.3). Catalysed by acetyl-CoA/propionyl-CoA/long-chain acyl-CoA carboxylase, biotin carboxylase, biotin carboxyl carrier protein: BJAB0868_01386.
- Oxaloacetate + Propanoyl-CoA <=> 2-Methylcitrate. 2-Methylcitrate + CoA <=> Propanoyl-CoA + Oxaloacetate + H2O (R00931, EC 2.3.3.5). Catalysed by 2-methylcitrate synthase: BJAB0868_00121.
- 2-Methylcitrate => 2-Methyl-trans-aconitate. 2-Methylcitrate <=> 2-Methyl-trans-aconitate + H2O (R11263, EC 4.2.1.117). Catalysed by 2-methylcitrate dehydratase (2-methyl-trans-aconitate forming): BJAB0868_00122.
- (Z)-But-2-ene-1,2,3-tricarboxylate <=> (2S,3R)-3-Hydroxybutane-1,2,3-tricarboxylate. (2S,3R)-3-Hydroxybutane-1,2,3-tricarboxylate <=> (Z)-But-2-ene-1,2,3-tricarboxylate + H2O (R04425, EC 4.2.1.99). Catalysed by aconitate hydratase 2 / 2-methylisocitrate dehydratase: BJAB0868_02368.
- (2S,3R)-3-Hydroxybutane-1,2,3-tricarboxylate <=> Succinate. (2S,3R)-3-Hydroxybutane-1,2,3-tricarboxylate <=> Pyruvate + Succinate (R00409, EC 4.1.3.30). Catalysed by isocitrate/methylisocitrate lyase: BJAB0868_01122; methylisocitrate lyase: BJAB0868_00120.
- Propanoyl-CoA <=> Propionyladenylate. Propionyladenylate + CoA <=> AMP + Propanoyl-CoA (R00926, EC 6.2.1.1). Catalysed by acetyl-CoA synthetase: BJAB0868_00147, BJAB0868_02386, BJAB0868_03553.
- Propionyladenylate <=> Propanoate. ATP + Propanoate <=> Diphosphate + Propionyladenylate (R01354, EC 6.2.1.1). Catalysed by acetyl-CoA synthetase: BJAB0868_00147, BJAB0868_02386, BJAB0868_03553.
- Propanoyl phosphate <=> Propanoyl-CoA. Propanoyl-CoA + Orthophosphate <=> Propanoyl phosphate + CoA (R00921, EC 2.3.1.8). Catalysed by phosphate acetyltransferase: BJAB0868_00541.
- Enzyme N6-(dihydrolipoyl)lysine => Enzyme N6-(lipoyl)lysine. Enzyme N6-(dihydrolipoyl)lysine + NAD+ <=> Enzyme N6-(lipoyl)lysine + NADH + H+ (R07618, EC 1.8.1.4). Catalysed by dihydrolipoyl dehydrogenase: BJAB0868_01861, BJAB0868_02921, BJAB0868_03228.
- Propanoate <=> Propanoyl phosphate. ATP + Propanoate <=> ADP + Propanoyl phosphate (R01353, EC 2.7.2.1). Catalysed by acetate kinase: BJAB0868_00542.
- 3-Oxopropanoate <=> beta-Alanine. L-Alanine + 3-Oxopropanoate <=> Pyruvate + beta-Alanine (R00907, EC 2.6.1.18). Catalysed by beta-alanine--pyruvate transaminase: BJAB0868_02478.
- beta-Alanine <=> 3-Oxopropanoate. beta-Alanine + 2-Oxoglutarate <=> 3-Oxopropanoate + L-Glutamate (R00908, EC 2.6.1.19). Catalysed by 4-aminobutyrate aminotransferase: BJAB0868_03524.
- Acetyl-CoA => Malonyl-CoA. ATP + Acetyl-CoA + HCO3- <=> ADP + Orthophosphate + Malonyl-CoA (R00742, EC 6.4.1.2). Catalysed by acetyl-CoA carboxylase, biotin carboxylase subunit: BJAB0868_02272; acetyl-CoA carboxylase carboxyl transferase subunit alpha: BJAB0868_00665; acetyl-CoA carboxylase carboxyl transferase subunit beta: BJAB0868_03163; acetyl-CoA/propionyl-CoA/long-chain acyl-CoA carboxylase, biotin carboxylase, biotin carboxyl carrier protein: BJAB0868_01386.
- (S)-Methylmalonate semialdehyde => Propanoyl-CoA. (S)-Methylmalonate semialdehyde + CoA + NAD+ <=> Propanoyl-CoA + CO2 + NADH + H+ (R00935, EC 1.2.1.27). Catalysed by malonate-semialdehyde dehydrogenase (acetylating) / methylmalonate-semialdehyde dehydrogenase: BJAB0868_00145, BJAB0868_02477, BJAB0868_02655.
- Succinate <=> Succinyl-CoA. ATP + Succinate + CoA <=> ADP + Orthophosphate + Succinyl-CoA (R00405, EC 6.2.1.5). Catalysed by succinyl-CoA synthetase alpha subunit: BJAB0868_02919; succinyl-CoA synthetase beta subunit: BJAB0868_02920.

Modules complete in this genome
- Methylcitrate cycle (M00982)
